Transport, Outer Membrane in an organism or community that the file does not name
Subsystem of iEco1345_Sakai (laurashub/BMI206IndividualProject), a genome-scale metabolic model of an organism or community that the file does not name. It holds 38 reactions and 27 genes.

reaction | equation | compartment | EC | gene rule | PMID
r_14GLUCANTEXI: 1,4-alpha-D-glucan transport via diffusion (extracellular to periplasm) irreversible | 1,4-alpha-D-glucan [extracellular] => 1,4-alpha-D-glucan [periplasm] | several | - | ECs5019 | -
r_ACNAMTEX: N-acetylneuraminate transport via diffusion (extracellular to periplasm) | N-Acetylneuraminate [extracellular] <=> N-Acetylneuraminate [periplasm] | several | - | (ECs5270) or (ECs1012) or (ECs3104) | -
r_ADNTEX: adenosine transport via diffusion (extracellular to periplasm) | Adenosine [extracellular] <=> Adenosine [periplasm] | several | - | ECs3818 | -
r_ADOCBLTONEX: Adenosylcobalimin transport via ton system (extermal) | Adenosylcobalamin [extracellular] + H+ [periplasm] => Adenosylcobalamin [periplasm] + H+ [cytosol] | several | - | ECs1752 and ECs3889 and ECs3890 and ECs4897 | -
r_ARBTNTEX: aerobactin secretion (to extracellular) | aerobactin minus Fe3 [periplasm] + H+ [periplasm] => aerobactin minus Fe3 [extracellular] + H+ [cytosol] | several | - | NONE | -
r_ARBTNTONEX: aerobactin transport via ton system (extracellular) | Aerobactin [extracellular] + H+ [periplasm] => Aerobactin [periplasm] + H+ [cytosol] | several | - | NONE | -
r_CBITONEX: Cobinamide transport via ton system (extermal) | Cobinamide [extracellular] + H+ [periplasm] => Cobinamide [periplasm] + H+ [cytosol] | several | - | ECs1752 and ECs3889 and ECs3890 and ECs4897 | -
r_CBL1TONEX: Cob(1)alamin transport via ton system (extermal) | Cob(I)alamin [extracellular] + H+ [periplasm] => Cob(I)alamin [periplasm] + H+ [cytosol] | several | - | ECs1752 and ECs3889 and ECs3890 and ECs4897 | -
r_CPGNTONEX: Coprogen transport via ton system (extracellular) | coprogen [extracellular] + H+ [periplasm] => coprogen [periplasm] + H+ [cytosol] | several | - | ECs1480 and ECs1752 and ECs3889 and ECs3890 | -
r_CUT3: copper transport out via proton antiport | Cu+ [cytosol] + H+ [extracellular] => Cu+ [extracellular] + H+ [cytosol] | several | - | ECs0610 and ECs0611 and ECs0612 and ECs0613 | -
r_DADNTEX: deoxyadenosine transport via diffusion (extracellular to periplasm) | Deoxyadenosine [extracellular] <=> Deoxyadenosine [periplasm] | several | - | ECs3819 | -
r_DCYTTEX: deoxycytidine transport via diffusion (extracellular to periplasm) | Deoxycytidine [extracellular] <=> Deoxycytidine [periplasm] | several | - | ECs3819 | -
r_DDCATEXI: Fatty acid (dodecanoate) transport via facilitated irreversible diffusion (extracellular to periplasm) | Dodecanoate (n-C12:0) [extracellular] => Dodecanoate (n-C12:0) [periplasm] | several | - | ECs3227 | -
r_DURITEX: deoxyuridine transport via diffusion (extracellular to periplasm) | Deoxyuridine [extracellular] <=> Deoxyuridine [periplasm] | several | - | ECs3823 | -
r_FE3DHBZSTONEX: ferric 2,3-dihydroxybenzoylserine transport via ton system (extracellular) | ferric 2,3-dihydroxybenzoylserine [extracellular] + H+ [periplasm] => ferric 2,3-dihydroxybenzoylserine [periplasm] + H+ [cytosol] | several | - | (ECs0883 and ECs1752 and ECs3889 and ECs3890) or (ECs1752 and ECs3047 and ECs3889 and ECs3890) | -
r_FE3HOXTONEX: Fe(III)hydroxamine transport via ton system (extracellular) | Fe(III)hydroxamate [extracellular] + H+ [periplasm] => Fe(III)hydroxamate [periplasm] + H+ [cytosol] | several | - | ECs0154 and ECs1752 and ECs3889 and ECs3890 | -
r_FECRMTONEX: ferrichrome transport via ton system (extracellular) | Ferrichrome [extracellular] + H+ [periplasm] => Ferrichrome [periplasm] + H+ [cytosol] | several | - | ECs0154 and ECs1752 and ECs3889 and ECs3890 | -
r_FEENTERTONEX: Fe-enterobactin transport via ton system (extracellular) | Fe-enterobactin [extracellular] + H+ [periplasm] => Fe-enterobactin [periplasm] + H+ [cytosol] | several | - | ECs0623 and ECs1752 and ECs3889 and ECs3890 | -
r_FEOXAMTONEX: ferroxamine transport via ton system (extracellular) | ferroxamine [extracellular] + H+ [periplasm] => ferroxamine [periplasm] + H+ [cytosol] | several | - | ECs0154 and ECs1752 and ECs3889 and ECs3890 | -
r_GLCTEXI: D-glucoseMaltotriose transport via diffusion (extracellular to periplasm) irreversible | D-Glucose [extracellular] => D-Glucose [periplasm] | several | - | ECs5019 | -
r_GUATEX: Guanine transport via diffusion (extracellular to periplasm) | Guanine [extracellular] <=> Guanine [periplasm] | several | - | ECs3830 | -
r_H2OTEX: H2O transport via diffusion (extracellular to periplasm) | H2O [extracellular] <=> H2O [periplasm] | several | - | (ECs1012) or (ECs3104) or (ECs0268) or (ECs4797) or (ECs1898) or (ECs1041) or (spontaneous) | -
r_HDCATEXI: Hexadecanoate transport via facilitated irreversible diffusion (extracellular to periplasm) | Hexadecanoate (n-C16:0) [extracellular] => Hexadecanoate (n-C16:0) [periplasm] | several | - | ECs3227 | -
r_HDCEATEXI: Hexadecenoate transport via facilitated irreversible diffusion (extracellular to periplasm) | Hexadecenoate (n-C16:1) [extracellular] => Hexadecenoate (n-C16:1) [periplasm] | several | - | ECs3227 | -
r_INSTEX: inosine transport via diffusion (extracellular to periplasm) | Inosine [extracellular] <=> Inosine [periplasm] | several | - | ECs3830 | -
r_K2L4ATEX: KDO(2)-lipid IV A transport via vector (periplasm to extracellular) | KDO(2)-lipid IV(A) [periplasm] => KDO(2)-lipid IV(A) [extracellular] | several | - | NONE | -
r_MALTHXTEXI: maltohexaose transport via diffusion (extracellular to periplasm) irreversible | Maltohexaose [extracellular] => Maltohexaose [periplasm] | several | - | ECs5019 | -
r_MALTPTTEXI: maltopentaoseMaltotriose transport via diffusion (extracellular to periplasm) irreversible | Maltopentaose [extracellular] => Maltopentaose [periplasm] | several | - | ECs5019 | -
r_MALTTEXI: maltoseMaltotriose transport via diffusion (extracellular to periplasm) irreversible | Maltose [extracellular] => Maltose [periplasm] | several | - | ECs5019 | -
r_MALTTRTEXI: Maltotriose transport via diffusion (extracellular to periplasm) irreversible | Maltotriose [extracellular] => Maltotriose [periplasm] | several | - | ECs5019 | -
r_MALTTTRTEXI: maltotetraoseMaltotriose transport via diffusion (extracellular to periplasm) irreversible | Maltotetraose [extracellular] => Maltotetraose [periplasm] | several | - | ECs5019 | -
r_MINOHPTEXI: myo-inositol phosphate transport via diffusion (extracellular to periplasm) | myo-Inositol hexakisphosphate [extracellular] => myo-Inositol hexakisphosphate [periplasm] | several | - | NONE | -
r_OCDCATEXI: Octadecanoate transport via facilitated irreversible diffusion (extracellular to periplasm) | octadecanoate (n-C18:0) [extracellular] => octadecanoate (n-C18:0) [periplasm] | several | - | ECs3227 | -
r_OCDCEATEXI: Octadecenoate (n-C18:1) transport via facilitated irreversible diffusion (extracellular to periplasm) | octadecenoate (n-C18:1) [extracellular] => octadecenoate (n-C18:1) [periplasm] | several | - | ECs3227 | -
r_PHEMETIEX: protoheme transport irreversible out via diffusion (periplasm to extracellular) | Protoheme [periplasm] => Protoheme [extracellular] | several | - | NONE | -
r_TTDCATEXI: Tetradecanoate transport via facilitated irreversible diffusion (extracellular to periplasm) | tetradecanoate (n-C14:0) [extracellular] => tetradecanoate (n-C14:0) [periplasm] | several | - | ECs3227 | -
r_TTDCEATEXI: Tetradecenoate transport via facilitated irreversible diffusion (extracellular to periplasm) | tetradecenoate (n-C14:1) [extracellular] => tetradecenoate (n-C14:1) [periplasm] | several | - | ECs3227 | -
r_URITEX: uridine transport via diffusion (extracellular to periplasm) | Uridine [extracellular] <=> Uridine [periplasm] | several | - | ECs3830 | -

Genes: ECs5019, ECs5270, ECs1012, ECs3104, ECs3818, ECs1752, ECs3889, ECs3890, ECs4897, NONE, ECs1480, ECs0610, ECs0611, ECs0612, ECs0613, ECs3819, ECs3227, ECs3823, ECs0883, ECs3047, ECs0154, ECs0623, ECs3830, ECs0268, ECs4797, ECs1898, ECs1041